Pathway: Glutathione metabolism - Methylocystis sp. SB2
KEGG pathway mesz00480
Organism: Methylocystis sp. SB2 (Prokaryotes > Bacteria > Alphaproteobacteria > Methylocystis)
The steps and any description are KEGG's general ones. This genome's genes are matched to them by orthology.
Only part of this genome's gene assignments is listed here.
Class: Metabolism > Metabolism of other amino acids

## Reactions
- gamma-L-Glutamyl-L-cysteine => Glutathione. ATP + gamma-L-Glutamyl-L-cysteine + Glycine <=> ADP + Orthophosphate + Glutathione (R00497, EC 6.3.2.3). Catalysed by glutathione synthase: gshB (LNB28_04520).
- NADPH + Glutathione disulfide => NADP+ + Glutathione. 2 Glutathione + NADP+ <=> Glutathione disulfide + NADPH + H+ (R00115, EC 1.8.1.7). Catalysed by glutathione reductase (NADPH): gor (LNB28_12620).
- Cys-Gly => Glycine + L-Cysteine. Cys-Gly + H2O <=> L-Cysteine + Glycine (R00899, EC 3.4.11.1). Catalysed by leucyl aminopeptidase: LNB28_03350.
- R-S-Cysteinylglycine => S-Substituted L-cysteine + Glycine. R-S-Cysteinylglycine + H2O <=> S-Substituted L-cysteine + Glycine (R04951, EC 3.4.11.1). Catalysed by leucyl aminopeptidase: LNB28_03350.
